A KEGG organism pathway
Organism: Neisseria meningitidis alpha710 (serogroup B) (Prokaryotes > Bacteria > Betaproteobacteria > Neisseria)
Derived from the reference map by orthology, which does not show that the pathway is active here.

[Reaction sequence 1]
1) 5-Phospho-alpha-D-ribose 1-diphosphate + L-Glutamine => 5-Phosphoribosylamine. 5-Phosphoribosylamine + Diphosphate + L-Glutamate <=> L-Glutamine + 5-Phospho-alpha-D-ribose 1-diphosphate + H2O (R01072, EC 2.4.2.14). Catalysed by amidophosphoribosyltransferase: NMBB_0774.
2) 5-Phosphoribosylamine => 5'-Phosphoribosylglycinamide. ATP + 5-Phosphoribosylamine + Glycine <=> ADP + Orthophosphate + 5'-Phosphoribosylglycinamide (R04144, EC 6.3.4.13). Catalysed by phosphoribosylamine---glycine ligase: NMBB_2450.
3) 5'-Phosphoribosylglycinamide => 5'-Phosphoribosyl-N-formylglycinamide. 10-Formyltetrahydrofolate + 5'-Phosphoribosylglycinamide <=> Tetrahydrofolate + 5'-Phosphoribosyl-N-formylglycinamide (R04325, EC 2.1.2.2). Catalysed by phosphoribosylglycinamide formyltransferase 1: NMBB_1795.
4) 5'-Phosphoribosyl-N-formylglycinamide => 2-(Formamido)-N1-(5'-phosphoribosyl)acetamidine. ATP + 5'-Phosphoribosyl-N-formylglycinamide + L-Glutamine + H2O <=> ADP + Orthophosphate + 2-(Formamido)-N1-(5'-phosphoribosyl)acetamidine + L-Glutamate (R04463, EC 6.3.5.3). Catalysed by phosphoribosylformylglycinamidine synthase: NMBB_2293.
5) 2-(Formamido)-N1-(5'-phosphoribosyl)acetamidine => Aminoimidazole ribotide. ATP + 2-(Formamido)-N1-(5'-phosphoribosyl)acetamidine <=> ADP + Orthophosphate + Aminoimidazole ribotide (R04208, EC 6.3.3.1). Catalysed by phosphoribosylformylglycinamidine cyclo-ligase: NMBB_1339.
6) Aminoimidazole ribotide => 5-Carboxyamino-1-(5-phospho-D-ribosyl)imidazole. ATP + Aminoimidazole ribotide + HCO3- <=> ADP + Orthophosphate + 5-Carboxyamino-1-(5-phospho-D-ribosyl)imidazole (R07404, EC 6.3.4.18). Catalysed by 5-(carboxyamino)imidazole ribonucleotide synthase: NMBB_1177.
7) 5-Carboxyamino-1-(5-phospho-D-ribosyl)imidazole <=> 1-(5-Phospho-D-ribosyl)-5-amino-4-imidazolecarboxylate (R07405, EC 5.4.99.18). Catalysed by 5-(carboxyamino)imidazole ribonucleotide mutase: NMBB_1598.
8) 1-(5-Phospho-D-ribosyl)-5-amino-4-imidazolecarboxylate <=> 1-(5'-Phosphoribosyl)-5-amino-4-(N-succinocarboxamide)-imidazole. ATP + 1-(5-Phospho-D-ribosyl)-5-amino-4-imidazolecarboxylate + L-Aspartate <=> ADP + Orthophosphate + 1-(5'-Phosphoribosyl)-5-amino-4-(N-succinocarboxamide)-imidazole (R04591, EC 6.3.2.6). Catalysed by phosphoribosylaminoimidazole-succinocarboxamide synthase: NMBB_0854.
9) 1-(5'-Phosphoribosyl)-5-amino-4-(N-succinocarboxamide)-imidazole <=> 1-(5'-Phosphoribosyl)-5-amino-4-imidazolecarboxamide. 1-(5'-Phosphoribosyl)-5-amino-4-(N-succinocarboxamide)-imidazole <=> Fumarate + 1-(5'-Phosphoribosyl)-5-amino-4-imidazolecarboxamide (R04559, EC 4.3.2.2). Catalysed by adenylosuccinate lyase: NMBB_0314.
10) 1-(5'-Phosphoribosyl)-5-amino-4-imidazolecarboxamide => 1-(5'-Phosphoribosyl)-5-formamido-4-imidazolecarboxamide. 10-Formyltetrahydrofolate + 1-(5'-Phosphoribosyl)-5-amino-4-imidazolecarboxamide <=> Tetrahydrofolate + 1-(5'-Phosphoribosyl)-5-formamido-4-imidazolecarboxamide (R04560, EC 2.1.2.3). Catalysed by phosphoribosylaminoimidazolecarboxamide formyltransferase / IMP cyclohydrolase: NMBB_1641.
11) 1-(5'-Phosphoribosyl)-5-formamido-4-imidazolecarboxamide <=> IMP. IMP + H2O <=> 1-(5'-Phosphoribosyl)-5-formamido-4-imidazolecarboxamide (R01127, EC 3.5.4.10). Catalysed by phosphoribosylaminoimidazolecarboxamide formyltransferase / IMP cyclohydrolase: NMBB_1641.

[Reaction sequence 2]
1) IMP => Xanthosine 5'-phosphate. IMP + NAD+ + H2O <=> Xanthosine 5'-phosphate + NADH + H+ (R01130, EC 1.1.1.205). Catalysed by IMP dehydrogenase: NMBB_1290.
2) Xanthosine 5'-phosphate => GMP. ATP + Xanthosine 5'-phosphate + Ammonia <=> AMP + Diphosphate + GMP (R01230, EC 6.3.5.2). Catalysed by GMP synthase (glutamine-hydrolysing): NMBB_2190. Alternatively: ATP + Xanthosine 5'-phosphate + L-Glutamine + H2O <=> AMP + Diphosphate + GMP + L-Glutamate (R01231, EC 6.3.5.2). Catalysed by GMP synthase (glutamine-hydrolysing): NMBB_2190.
3) GMP <=> GDP. ATP + GMP <=> ADP + GDP (R00332, EC 2.7.4.8). Catalysed by guanylate kinase: NMBB_1906.
4) GDP <=> GTP. ATP + GDP <=> ADP + GTP (R00330, EC 2.7.4.6). Catalysed by nucleoside-diphosphate kinase: NMBB_1439.

[Reaction sequence 3]
1) IMP => N6-(1,2-Dicarboxyethyl)-AMP. GTP + IMP + L-Aspartate <=> GDP + Orthophosphate + N6-(1,2-Dicarboxyethyl)-AMP (R01135, EC 6.3.4.4). Catalysed by adenylosuccinate synthase: NMBB_0921.
2) N6-(1,2-Dicarboxyethyl)-AMP => AMP. N6-(1,2-Dicarboxyethyl)-AMP <=> Fumarate + AMP (R01083, EC 4.3.2.2). Catalysed by adenylosuccinate lyase: NMBB_0314.
3) AMP <=> ADP. ATP + AMP <=> 2 ADP (R00127, EC 2.7.4.3). Catalysed by adenylate kinase: NMBB_0923.
4) ADP <=> ATP. ATP + NDP <=> ADP + Nucleoside triphosphate (R00331, EC 2.7.4.6). Catalysed by nucleoside-diphosphate kinase: NMBB_1439.

[Reaction sequence 4]
1) ADP => dADP. dADP + Thioredoxin disulfide + H2O <=> Thioredoxin + ADP (R02017, EC 1.17.4.1). Catalysed by ribonucleoside-diphosphate reductase alpha chain: NMBB_1419; ribonucleoside-diphosphate reductase beta chain: NMBB_1415.
2) dADP <=> dATP. ATP + dADP <=> ADP + dATP (R01137, EC 2.7.4.6). Catalysed by nucleoside-diphosphate kinase: NMBB_1439.
3) New starting compound: GDP => dGDP. dGDP + Thioredoxin disulfide + H2O <=> GDP + Thioredoxin (R02019, EC 1.17.4.1). Catalysed by ribonucleoside-diphosphate reductase alpha chain: NMBB_1419; ribonucleoside-diphosphate reductase beta chain: NMBB_1415.
4) dGDP <=> dGTP. ATP + dGDP <=> ADP + dGTP (R01857, EC 2.7.4.6). Catalysed by nucleoside-diphosphate kinase: NMBB_1439.
5) New starting compound: CDP => dCDP. dCDP + Thioredoxin disulfide + H2O <=> Thioredoxin + CDP (R02024, EC 1.17.4.1). Catalysed by ribonucleoside-diphosphate reductase alpha chain: NMBB_1419; ribonucleoside-diphosphate reductase beta chain: NMBB_1415.
6) dCDP => dCTP. ATP + dCDP <=> ADP + dCTP (R02326, EC 2.7.4.6). Catalysed by nucleoside-diphosphate kinase: NMBB_1439.
7) New starting compound: UDP => dUDP. dUDP + Thioredoxin disulfide + H2O <=> Thioredoxin + UDP (R02018, EC 1.17.4.1). Catalysed by ribonucleoside-diphosphate reductase alpha chain: NMBB_1419; ribonucleoside-diphosphate reductase beta chain: NMBB_1415.
8) dUDP => dUTP. ATP + dUDP <=> ADP + dUTP (R02331, EC 2.7.4.6). Catalysed by nucleoside-diphosphate kinase: NMBB_1439.

[Reaction sequence 5 (genes listed for only part of it)]
1) AMP => IMP. Reaction R00181. No gene is listed for this step.
2) IMP => Inosine. IMP + H2O <=> Inosine + Orthophosphate (R01126, EC 3.1.3.5). Catalysed by 5'/3'-nucleotidase: NMBB_1061.
3) From the substrate of step 1: AMP => Adenosine. AMP + H2O <=> Adenosine + Orthophosphate (R00183, EC 3.1.3.5). Catalysed by 5'/3'-nucleotidase: NMBB_1061.
4) Adenosine => Inosine. Adenosine + H2O <=> Inosine + Ammonia (R01560, EC 3.5.4.4). Catalysed by purine-nucleoside/S-methyl-5'-thioadenosine phosphorylase / adenosine deaminase: NMBB_0795.
5) Inosine <=> Hypoxanthine. Inosine + Orthophosphate <=> Hypoxanthine + alpha-D-Ribose 1-phosphate (R01863, EC 2.4.2.1). Catalysed by purine-nucleoside/S-methyl-5'-thioadenosine phosphorylase / adenosine deaminase: NMBB_0795.
6) Hypoxanthine => Xanthine. Reaction R01768 or R01769. No gene is listed for this step.
7) Xanthine => Urate. Reaction R02103 or R02107. No gene is listed for this step.

[Reaction sequence 6 (genes listed for only part of it)]
1) GMP => Guanosine. GMP + H2O <=> Guanosine + Orthophosphate (R01227, EC 3.1.3.5). Catalysed by 5'/3'-nucleotidase: NMBB_1061.
2) Guanosine <=> Guanine. Guanosine + Orthophosphate <=> Guanine + alpha-D-Ribose 1-phosphate (R02147, EC 2.4.2.1). Catalysed by purine-nucleoside/S-methyl-5'-thioadenosine phosphorylase / adenosine deaminase: NMBB_0795.
3) Guanine => Xanthine. Reaction R01676. No gene is listed for this step.
4) Xanthine => Urate. Reaction R02103 or R02107. No gene is listed for this step.

[Further reactions]
  D-Ribose 5-phosphate => 5-Phospho-alpha-D-ribose 1-diphosphate. ATP + D-Ribose 5-phosphate <=> AMP + 5-Phospho-alpha-D-ribose 1-diphosphate (R01049, EC 2.7.6.1). Catalysed by ribose-phosphate pyrophosphokinase: NMBB_0977.
  1-(5'-Phosphoribosyl)-5-amino-4-imidazolecarboxamide <=> 5-Amino-4-imidazolecarboxyamide. 1-(5'-Phosphoribosyl)-5-amino-4-imidazolecarboxamide + Diphosphate <=> 5-Amino-4-imidazolecarboxyamide + 5-Phospho-alpha-D-ribose 1-diphosphate (R04378, EC 2.4.2.7). Catalysed by adenine phosphoribosyltransferase: NMBB_1907.
  Hypoxanthine => IMP. IMP + Diphosphate <=> Hypoxanthine + 5-Phospho-alpha-D-ribose 1-diphosphate (R01132, EC 2.4.2.8). Catalysed by hypoxanthine phosphoribosyltransferase: NMBB_2352.
  dAMP <=> dADP. ATP + dAMP <=> ADP + dADP (R01547, EC 2.7.4.3). Catalysed by adenylate kinase: NMBB_0923.
  dAMP <=> Deoxyadenosine. dAMP + H2O <=> Deoxyadenosine + Orthophosphate (R02088, EC 3.1.3.5). Catalysed by 5'/3'-nucleotidase: NMBB_1061.
  AMP <=> Adenine. AMP + Diphosphate <=> Adenine + 5-Phospho-alpha-D-ribose 1-diphosphate (R00190, EC 2.4.2.7). Catalysed by adenine phosphoribosyltransferase: NMBB_1907.
  Adenosine <=> Adenine. Adenosine + Orthophosphate <=> Adenine + alpha-D-Ribose 1-phosphate (R01561, EC 2.4.2.1). Catalysed by purine-nucleoside/S-methyl-5'-thioadenosine phosphorylase / adenosine deaminase: NMBB_0795.
  Xanthine => Xanthosine 5'-phosphate. Xanthosine 5'-phosphate + Diphosphate <=> Xanthine + 5-Phospho-alpha-D-ribose 1-diphosphate (R02142, EC 2.4.2.8). Catalysed by hypoxanthine phosphoribosyltransferase: NMBB_2352.
  Xanthosine 5'-phosphate => Xanthosine. Xanthosine 5'-phosphate + H2O <=> Xanthosine + Orthophosphate (R02719, EC 3.1.3.5). Catalysed by 5'/3'-nucleotidase: NMBB_1061.
  Guanine => GMP. GMP + Diphosphate <=> Guanine + 5-Phospho-alpha-D-ribose 1-diphosphate (R01229, EC 2.4.2.8). Catalysed by hypoxanthine phosphoribosyltransferase: NMBB_2352.
  dGTP => dGMP. dGTP + H2O <=> dGMP + Diphosphate (R01855, EC 3.6.1.-). Catalysed by XTP/dITP diphosphohydrolase: NMBB_0714.
  dGMP <=> Deoxyguanosine. dGMP + H2O <=> Deoxyguanosine + Orthophosphate (R01968, EC 3.1.3.5). Catalysed by 5'/3'-nucleotidase: NMBB_1061.
  dGMP <=> dGDP. ATP + dGMP <=> ADP + dGDP (R02090, EC 2.7.4.8). Catalysed by guanylate kinase: NMBB_1906.
  N6-Succino-2-amino-2'-deoxyadenylate => dZMP. N6-Succino-2-amino-2'-deoxyadenylate <=> dZMP + Fumarate (R12851, EC 4.3.2.2). Catalysed by adenylosuccinate lyase: NMBB_0314.
  dZMP => dZDP. dZMP + ATP <=> dZDP + ADP (R12852, EC 2.7.4.8). Catalysed by guanylate kinase: NMBB_1906.
  dZDP => dZTP. dZDP + ATP <=> dZTP + ADP (R12853, EC 2.7.4.6). Catalysed by nucleoside-diphosphate kinase: NMBB_1439.
  GTP => Guanosine 3'-diphosphate 5'-triphosphate. ATP + GTP <=> AMP + Guanosine 3'-diphosphate 5'-triphosphate (R00429, EC 2.7.6.5). Catalysed by GTP pyrophosphokinase: NMBB_1986; GTP diphosphokinase / guanosine-3',5'-bis(diphosphate) 3'-diphosphatase: NMBB_1904.
  Guanosine 3'-diphosphate 5'-triphosphate <=> Guanosine 3',5'-bis(diphosphate). Guanosine 3'-diphosphate 5'-triphosphate + H2O <=> Guanosine 3',5'-bis(diphosphate) + Orthophosphate (R03409, EC 3.6.1.11, 3.6.1.40). Catalysed by exopolyphosphatase / guanosine-5'-triphosphate,3'-diphosphate pyrophosphatase: NMBB_1078.
  Guanosine 3',5'-bis(diphosphate) <=> GDP. Guanosine 3',5'-bis(diphosphate) + H2O <=> GDP + Diphosphate (R00336, EC 3.1.7.2). Catalysed by GTP diphosphokinase / guanosine-3',5'-bis(diphosphate) 3'-diphosphatase: NMBB_1904.
  IDP <=> ITP. ATP + IDP <=> ADP + ITP (R00722, EC 2.7.4.6). Catalysed by nucleoside-diphosphate kinase: NMBB_1439.
  ITP => IMP. ITP + H2O <=> IMP + Diphosphate (R00720, EC 3.6.1.66). Catalysed by XTP/dITP diphosphohydrolase: NMBB_0714.
  ADP-ribose => D-Ribose 5-phosphate. ADP-ribose + H2O <=> AMP + D-Ribose 5-phosphate (R01054, EC 3.6.1.13, 3.6.1.-). Catalysed by ADP-ribose diphosphatase: NMBB_1193.
  alpha-D-Ribose 1-phosphate <=> D-Ribose 5-phosphate (R01057, EC 5.4.2.2). Catalysed by phosphomannomutase / phosphoglucomutase: NMBB_0894.
  XTP => Xanthosine 5'-phosphate. XTP + H2O <=> Xanthosine 5'-phosphate + Diphosphate (R02720, EC 3.6.1.66). Catalysed by XTP/dITP diphosphohydrolase: NMBB_0714.
  dIDP <=> dITP. ATP + dIDP <=> ADP + dITP (R03530, EC 2.7.4.6). Catalysed by nucleoside-diphosphate kinase: NMBB_1439.
  dITP => 2'-Deoxyinosine 5'-phosphate. dITP + H2O <=> 2'-Deoxyinosine 5'-phosphate + Diphosphate (R03531, EC 3.6.1.66). Catalysed by XTP/dITP diphosphohydrolase: NMBB_0714.
  3'-AMP => Adenosine. 3'-AMP + H2O <=> Adenosine + Orthophosphate (R01562, EC 3.1.3.6). Catalysed by 5'/3'-nucleotidase: NMBB_1061.
  Guanosine 3'-phosphate => Guanosine. Guanosine 3'-phosphate + H2O <=> Guanosine + Orthophosphate (R02148, EC 3.1.3.6). Catalysed by 5'/3'-nucleotidase: NMBB_1061.
  Sulfate => Adenylyl sulfate. ATP + Sulfate <=> Diphosphate + Adenylyl sulfate (R00529, EC 2.7.7.4). Catalysed by sulfate adenylyltransferase subunit 1: NMBB_1279; sulfate adenylyltransferase subunit 2: NMBB_1280.

The pathway described above: Purine metabolism - Neisseria meningitidis alpha710 (serogroup B)
KEGG pathway nmp00230
Class: Metabolism > Nucleotide metabolism

[Modules complete in this genome]
  De novo purine biosynthesis, PRPP + glutamine => IMP (M00048)
  Adenine ribonucleotide biosynthesis, IMP => ADP,ATP (M00049)
  Guanine ribonucleotide biosynthesis, IMP => GDP,GTP (M00050)
  Deoxyribonucleotide biosynthesis, ADP/GDP/CDP/UDP => dATP/dGTP/dCTP/dUTP (M00053)
  PRPP biosynthesis, ribose-5P => PRPP (M00005)
